One subsystem of 1674146.69 (emmamglass/ProbioticsAndWomensHealth), a genome-scale metabolic model of Borreliella mayonii: 10 reactions and 5 genes.
The model file names no subsystems; reactions are grouped by the subsystem or pathway that their identifiers have in BiGG, VMH, KEGG or MetaCyc, so a group may be only a fragment of its pathway.
The model names genes by KEGG entries, such as bmay:A7X70_00980. These are probably homologs, not this organism's own genes.

1. Succinyl-Coa:2,3,4,5-Tetrahydropyridine-2,6-Dicarboxylate N-Succinyltransferase, EC 2.3.1.117
   Succinyl-CoA + tetrahydrodipicolinate + H2O <-> N-Succinyl-L-2-amino-6-oxopimelate + CoA  (cytosol)

2. N-Succinyl-L-2,6-Diaminoheptanedioate:2-Oxoglutarate Amino-Transferase, EC 2.6.1.17
   N-Succinyl-L-2,6-diaminopimelate + 2-Oxoglutarate <-> L-Glutamate + N-Succinyl-L-2-amino-6-oxopimelate  (cytosol)

3. Acetyl-L,L-diaminopimelate aminotransferase, EC 2.6.1.-
   N-acetyl-LL-2,6-diaminopimelate + 2-Oxoglutarate <-> L-Glutamate + L-2-Acetamido-6-oxopimelate  (cytosol)

4. L-2-Aminoadipate:2-oxoglutarate aminotransferase, EC 2.6.1.39
   L-2-Aminoadipate + 2-Oxoglutarate <-> L-Glutamate + 2-Oxoadipate  (cytosol)

5. Acetyl-CoA:L-2,3,4,5-tetrahydrodipicolinate N2-acetyltransferase, EC 2.3.1.89
   H2O + Acetyl-CoA + tetrahydrodipicolinate <-> L-2-Acetamido-6-oxopimelate + CoA  (cytosol)

6. N-Succinyl-LL-2,6-diaminoheptanedioate amidohydrolase, EC 3.5.1.18
   N-Succinyl-L-2,6-diaminopimelate + H2O <-> Succinate + LL-2,6-Diaminopimelate  (cytosol)

7. LL-2,6-Diaminoheptanedioate 2-epimerase, EC 5.1.1.7
   LL-2,6-Diaminopimelate <-> meso-2,6-Diaminopimelate  (cytosol)

8. Udp-N-Acetylmuramoyl-L-Alanyl-D-Glutamate:(L)-Meso-2,6-Diaminoheptanedioate Gamma-Ligase (Adp-Forming), EC 6.3.2.13
   meso-2,6-Diaminopimelate + ATP + UDP-N-acetylmuramoyl-L-alanyl-D-glutamate -> UDP-N-acetylmuramoyl-L-alanyl-D-gamma-glutamyl-meso-2-6-diaminopimelate + ADP + Phosphate + H+  (cytosol)
   Genes: bmay:A7X70_00980

9. UDP-N-acetylmuramoyl-L-alanyl-D-glutamyl-meso-2,6-diaminopimeloyl-D-alanyl-D-alanine synthetase, EC 6.3.2.10, 6.3.2.15
   Ala-Ala + UDP-N-acetylmuramoyl-L-alanyl-D-gamma-glutamyl-meso-2-6-diaminopimelate + ATP <-> UDP-N-acetylmuramoyl-L-alanyl-D-glutamyl-6-carboxy-L-lysyl-D-alanyl- D-alanine + ADP + Phosphate + H+  (cytosol)
   Genes: halk:CUU95_12670 or net:Neut_0908 or hmo:HM1_1592 or bmay:A7X70_01515

10. N6-Acetyl-LL-2,6-diaminoheptanedioate amidohydrolase, EC 3.5.1.47
   N-acetyl-LL-2,6-diaminopimelate + H2O <-> LL-2,6-Diaminopimelate + Acetate  (cytosol)

Genes: halk:CUU95_12670, net:Neut_0908, hmo:HM1_1592, bmay:A7X70_01515, bmay:A7X70_00980

Subsystem: Lysine biosynthesis